Vibrio_cholerae_O395_SEED_model (yw595/SEED): TCA Cycle
Organism: Vibrio cholerae O395
15 reactions and 24 genes.

1. (S)-malate:NAD+ oxidoreductase (rxn00248), EC 1.1.1.299, 1.1.1.37
   NAD + L-Malate ⇌ NADH + Oxaloacetate + H+  (cytosol)
   Genes: peg.3293

2. Citrate oxaloacetate-lyase ((pro-3S)-CH2COO- -> acetyl-CoA) (rxn00256), EC 2.3.3.3
   H2O + Acetyl-CoA + Oxaloacetate → CoA + H+ + Citrate  (cytosol)
   Genes: peg.2320

3. citrate hydro-lyase (rxn00973), EC 4.2.1.3
   Citrate ⇌ Isocitrate  (cytosol)
   Genes: peg.979

4. Isocitrate:NADP+ oxidoreductase (decarboxylating) (rxn01387), EC 1.1.1.42
   NADP + Isocitrate ⇌ NADPH + H+ + Oxalosuccinate  (cytosol)
   Genes: peg.1473

5. Oxalosuccinate:NADP+ oxidoreductase (decarboxylating) (rxn00199), EC 1.1.1.42
   H+ + Oxalosuccinate → CO2 + 2-Oxoglutarate  (cytosol)
   Genes: peg.1473

6. 2-Oxoglutarate:Thiamin diphosphate 2-oxidoreductase(decarboxylating (rxn00441), EC 1.2.4.2
   2-Oxoglutarate + TPP + H+ → CO2 + 3-Carboxy-1-hydroxypropyl-ThPP  (cytosol)
   Genes: peg.2317

7. 3-Carboxy-1-hydroxypropyl-ThPP:lipoamde (rxn02376), EC 1.2.4.2
   Lipoamide + 3-Carboxy-1-hydroxypropyl-ThPP ⇌ TPP + S-Succinyldihydrolipoamide  (cytosol)
   Genes: peg.2317

8. succinyl-CoA:enzyme N6-(dihydrolipoyl)lysine S-succinyltransferase (rxn01872), EC 2.3.1.61
   Succinyl-CoA + Dihydrolipoamide ⇌ CoA + S-Succinyldihydrolipoamide  (cytosol)
   Genes: peg.2316

9. isocitrate hydro-lyase (rxn01388), EC 4.2.1.3
   Isocitrate ⇌ H2O + cis-Aconitate  (cytosol)
   Genes: peg.979

10. citrate hydro-lyase (rxn00974), EC 4.2.1.3
   Citrate ⇌ H2O + cis-Aconitate  (cytosol)
   Genes: peg.979

11. Citrate oxaloacetate-lyase ((pro-3S)-CH2COO- -->acetate) (rxn00265), EC 4.1.3.6
   Citrate ⇌ Acetate + Oxaloacetate  (cytosol)
   Genes: peg.1147 and peg.1148 and peg.1149

12. (S)-Malate hydro-lyase (rxn00799), EC 4.2.1.2
   L-Malate ⇌ H2O + Fumarate  (cytosol)
   Genes: (peg.1660) or (peg.1885)

13. Succinate:(acceptor) oxidoreductase (rxn00288), EC 1.3.99.1
   FAD + Succinate ⇌ Fumarate + FADH2  (cytosol)
   Genes: (peg.2318 and peg.2319 and peg.3330 and peg.3331) or (peg.2809 and peg.2810 and peg.2811 and peg.2812)

14. Succinate:CoA ligase (ADP-forming) (rxn00285), EC 6.2.1.5
   ATP + CoA + Succinate ⇌ ADP + Phosphate + Succinyl-CoA  (cytosol)
   Genes: peg.2314 and peg.2315

15. Dihydrolipoamide:NAD+ oxidoreductase (rxn01241), EC 1.8.1.4
   NAD + Dihydrolipoamide ⇌ NADH + H+ + Lipoamide  (cytosol)
   Genes: (peg.2018) or (peg.2592) or (peg.2796)

Genes: peg.1473, peg.979, peg.3293, peg.1660, peg.1885, peg.2320, peg.2314, peg.2315, peg.1147, peg.1148, peg.1149, peg.2018, peg.2592, peg.2796, peg.2318, peg.2319, peg.3330, peg.3331, peg.2809, peg.2810, peg.2811, peg.2812, peg.2316, peg.2317